One subsystem of Path2Models BMID000000141897, a genome-scale metabolic model of Halogeometricum borinquense (strain ATCC 700274 / DSM 11551 / JCM 10706 / PR3): 20 reactions and 17 genes.
The model assigns no subsystems; reactions are grouped by the KEGG pathway of their KEGG reaction, so a group may be only a fragment of its pathway. Arrows are two-way because the pipeline did not curate directions.

reaction | equation | compartment | EC | gene rule | PMID
dihydrofolate:NAD+ oxidoreductase | H(+) + NADH(2-) + folate <-> dihydrofolate(2-) + NAD(+) | intracellular | 1.5.1.3 | HBOR_RS06980 [Hbor_14470] | -
5,6,7,8-tetrahydrofolate:NAD+ oxidoreductase | H(+) + NADH(2-) + dihydrofolate(2-) <-> (6S)-5,6,7,8-tetrahydrofolate + NAD(+) | intracellular | 1.5.1.3 | HBOR_RS06980 [Hbor_14470] | -
5,6,7,8-tetrahydrofolate:NAD+ oxidoreductase | 2 H(+) + 2 NADH(2-) + folate <-> (6S)-5,6,7,8-tetrahydrofolate + 2 NAD(+) | intracellular | 1.5.1.3 | HBOR_RS06980 [Hbor_14470] | -
5,6,7,8-tetrahydrofolate:NADP+ oxidoreductase | H(+) + dihydrofolate(2-) + NADPH <-> NADP(+) + (6S)-5,6,7,8-tetrahydrofolate | intracellular | 1.5.1.3 | HBOR_RS06980 [Hbor_14470] or MetaCyc_GCNS_1446_MONOMER | -
dihydrofolate:NADP+ oxidoreductase | H(+) + NADPH + folate <-> dihydrofolate(2-) + NADP(+) | intracellular | 1.5.1.3 | HBOR_RS06980 [Hbor_14470] | -
5,6,7,8-tetrahydrofolate:NADP+ oxidoreductase | 2 H(+) + 2 NADPH + folate <-> 2 NADP(+) + (6S)-5,6,7,8-tetrahydrofolate | intracellular | 1.5.1.3 | HBOR_RS06980 [Hbor_14470] | -
GTP 8,9-lyase (cyclic pyranopterin monophosphate-forming) | H2O + GTP <-> diphosphate(3-) + cyclic pyranopterin monophosphate hydrate | intracellular | 4.1.99.18 | moaA [Hbor_12600] or moaC [Hbor_18860] | -
R09395 | cyclic pyranopterin monophosphate hydrate + 2 a sulfur acceptor <-> Molybdopterin | intracellular | - | HBOR_RS02240 [Hbor_04650] or HBOR_RS02950 [Hbor_06090] or HBOR_RS04615 [Hbor_09580] | -
2-amino-4-hydroxy-6-hydroxymethyl-7,8-dihydropteridine-diphosphate:4-aminobenzoate 2-amino-4-hydroxydihydropteridine-6-methenyltransferase | 2-Amino-4-hydroxy-6-hydroxymethyl-7,8-dihydropteridine diphosphate + 4-aminobenzoate <-> diphosphate(3-) + 7,8-dihydropteroate | intracellular | 2.5.1.15 | folP [Hbor_14350] or folP [Hbor_22760] or MetaCyc_GCNS_2275_MONOMER or MetaCyc_GCNS_1434_MONOMER | -
2-amino-4-hydroxy-6-hydroxymethyl-7,8-dihydropteridine:4-aminobenzoate 2-amino-4-hydroxydihydropteridine-6-methenyltransferase | H2O + 7,8-dihydropteroate <-> 4-aminobenzoate + 2-amino-6-(hydroxymethyl)-7,8-dihydropteridin-4-ol | intracellular | 2.5.1.15 | folP [Hbor_14350] or folP [Hbor_22760] | -
2-amino-4-hydroxy-6-(D-erythro-1,2,3-trihydroxypropyl)-7,8-dihydropteridine glycolaldehyde-lyase | 7,8-dihydroneopterin <-> glycolaldehyde + 2-amino-6-(hydroxymethyl)-7,8-dihydropteridin-4-ol | intracellular | 4.1.2.25 | - | -
ATP:2-amino-4-hydroxy-6-hydroxymethyl-7,8-dihydropteridine 6'-pyrophosphotransferase | H(+) + 2-Amino-4-hydroxy-6-hydroxymethyl-7,8-dihydropteridine diphosphate + AMP <-> ATP + 2-amino-6-(hydroxymethyl)-7,8-dihydropteridin-4-ol | intracellular | 2.7.6.3 | - | -
4-amino-4-deoxychorismate pyruvate-lyase | H(+) + pyruvate + 4-aminobenzoate <-> 4-amino-4-deoxychorismate(1-) | intracellular | 4.1.3.38 | MetaCyc_GCNS_2507_MONOMER | -
chorismate:L-glutamine aminotransferase | chorismate(2-) + L-glutamine zwitterion <-> 4-amino-4-deoxychorismate(1-) + L-glutamate | intracellular | 2.6.1.85 | MetaCyc_GCNS_2505_MONOMER or MetaCyc_GCNS_2506_MONOMER | -
7-carboxy-7-carbaguanine:ammonia ligase (ADP-forming) | H(+) + H2O + 7-cyano-7-deazaguanine + ADP + phosphate <-> NH4(+) + ATP + 7-carboxy-7-deazaguanine | intracellular | 6.3.4.20 | queC [Hbor_14900] | -
6-carboxy-5,6,7,8-tetrahydropterin ammonia-lyase | H(+) + 6-carboxy-5,6,7,8-tetrahydropterin <-> NH4(+) + 7-carboxy-7-deazaguanine | intracellular | 4.3.99.3 | HBOR_RS07185 [Hbor_14890] | -
2-Amino-4-hydroxy-6-(erythro-1,2,3-trihydroxypropyl) dihydropteridine triphosphate phosphohydrolase (alkaline optimum) | 3 H2O + 7,8-dihydroneopterin 3'-triphosphate(4-) <-> 2 H(+) + 3 phosphate + 7,8-dihydroneopterin | intracellular | 3.1.3.1 | HBOR_RS17375 [Hbor_38190] | -
R04621 | phosphate + 7,8-dihydroneopterin <-> 7,8-dihydroneopterin 3'-phosphate(2-) + H2O | intracellular | 3.6.1.- | - | -
2-amino-4-hydroxy-6-(erythro-1,2,3-trihydroxypropyl) dihydropteridine triphosphate lyase | H(+) + triphosphate(4-) + 6-pyruvoyl-5,6,7,8-tetrahydropterin <-> H(+) + 7,8-dihydroneopterin 3'-triphosphate(4-) | intracellular | 4.2.3.12 | HBOR_RS07180 [Hbor_14880] | -
7,8-dihydroneopterin 3'-triphosphate acetaldehyde-lyase (6-carboxy-5,6,7,8-tetrahydropterin and triphosphate-forming) | H(+) + H2O + 7,8-dihydroneopterin 3'-triphosphate(4-) <-> 2 H(+) + 6-carboxy-5,6,7,8-tetrahydropterin + triphosphate(4-) + acetaldehyde | intracellular | 4.1.2.50 | HBOR_RS07180 [Hbor_14880] | -

Subsystem: Folate biosynthesis